Biotin metabolism - Rhodococcus sp. M8-50
KEGG pathway rhos00780
Organism: Rhodococcus sp. M8-50 (Prokaryotes > Bacteria > Actinomycetota > Rhodococcus)
Genes are placed on KEGG's reference pathway by orthology. The organism may not use every step.
Only part of this genome's gene assignments is listed here.
Class: Metabolism > Metabolism of cofactors and vitamins

[Biotin biosynthesis, pimeloyl-ACP/CoA => biotin (module M00123, complete in this genome)]
Step 1: Pimeloyl-[acyl-carrier protein] => 8-Amino-7-oxononanoate. Pimeloyl-[acyl-carrier protein] + L-Alanine <=> 8-Amino-7-oxononanoate + Acyl-carrier protein + CO2 (R10124, EC 2.3.1.47). Catalysed by 8-amino-7-oxononanoate synthase: QWW67_04825.
Step 2: New starting compound: Pimeloyl-CoA => 8-Amino-7-oxononanoate. Pimeloyl-CoA + L-Alanine <=> 8-Amino-7-oxononanoate + CoA + CO2 (R03210, EC 2.3.1.47). Catalysed by 8-amino-7-oxononanoate synthase: QWW67_04825.
Step 3: 8-Amino-7-oxononanoate => 7,8-Diaminononanoate. S-Adenosyl-L-methionine + 8-Amino-7-oxononanoate <=> S-Adenosyl-4-methylthio-2-oxobutanoate + 7,8-Diaminononanoate (R03231, EC 2.6.1.62). Catalysed by adenosylmethionine---8-amino-7-oxononanoate aminotransferase: QWW67_04830.
Step 4: 7,8-Diaminononanoate => Dethiobiotin. ATP + 7,8-Diaminononanoate + CO2 <=> ADP + Orthophosphate + Dethiobiotin (R03182, EC 6.3.3.3). Catalysed by dethiobiotin synthetase: bioD (QWW67_04820).
Step 5: Dethiobiotin => Biotin. Dethiobiotin + Sulfur donor + 2 S-Adenosyl-L-methionine + 2 e- + 2 H+ <=> Biotin + 2 L-Methionine + 2 5'-Deoxyadenosine (R01078, EC 2.8.1.6). Catalysed by biotin synthase: bioB (QWW67_04765).

[Further reactions]
* 3-Ketoglutaryl-[acp] methyl ester => 3-Hydroxyglutaryl-[acp] methyl ester. 3-Ketoglutaryl-[acp] methyl ester + NADPH + H+ <=> 3-Hydroxyglutaryl-[acp] methyl ester + NADP+ (R10116, EC 1.1.1.100). Catalysed by 3-oxoacyl-[acyl-carrier protein] reductase: QWW67_12510.
* 3-Ketopimeloyl-[acp] methyl ester => 3-Hydroxypimeloyl-[acp] methyl ester. 3-Ketopimeloyl-[acp] methyl ester + NADPH + H+ <=> 3-Hydroxypimeloyl-[acp] methyl ester + NADP+ (R10120, EC 1.1.1.100). Catalysed by 3-oxoacyl-[acyl-carrier protein] reductase: QWW67_12510.
* 8-Amino-7-(carboxyamino)nonanoate => Dethiobiotin. 8-Amino-7-(carboxyamino)nonanoate + ATP <=> Dethiobiotin + ADP + Orthophosphate (R12934, EC 6.3.3.3). Catalysed by dethiobiotin synthetase: bioD.

[Modules complete in this genome]
* Biotin biosynthesis, pimeloyl-ACP/CoA => biotin (M00123)
